Porphyrin and chlorophyll metabolism in Gardnerella vaginalis JCP8481B
Subsystem of 1261070.4 (emmamglass/bacterialvaginosis_interactions), a genome-scale metabolic model of Gardnerella vaginalis JCP8481B. It holds 8 reactions and 10 genes.
The model file names no subsystems; reactions are grouped by the subsystem or pathway that their identifiers have in BiGG, VMH, KEGG or MetaCyc, so a group may be only a fragment of its pathway.
Identifiers like kal:KALB_1452 are KEGG genes, often of other species, which seem to stand in for this genome's matching genes.

- Co2+ + Sirohydrochlorin <=> Cobalt-precorrin 2 + 2 H+ in the cytosol. Anaerobic Cobalt Chelatase (EC 4.99.1.3), encoded by kal:KALB_1452.
- S-Adenosyl-L-methionine + Cobalt-precorrin 5B <=> S-Adenosyl-homocysteine + Cobalt-precorrin 6 + H+ in the cytosol. S-Adenosyl-L-Methionine:Cobalt-Precorrin-5B (C1)-Methyltransferase (EC 2.1.1.195), encoded by fpra:CG447_11805 or fpr:FP2_02770 or pth:PTH_0951.
- alpha-Ribazole 5'-phosphate + H2O => alpha-Ribazole + Phosphate in the cytosol. alpha-ribazole 5-phosphate phosphatase (EC 3.1.3.73), encoded by cjk:jk0669.
- L-Glutamate1-semialdehyde <=> 5-Aminolevulinate in the cytosol. (S)-4-Amino-5-oxopentanoate 4,5-aminomutase (EC 5.4.3.8), encoded by ckp:ckrop_1905.
- Adenosyl cobyrinate diamide + 4 H2O + 4 ATP + 4 L-Glutamine <=> Adenosylcobyric acid + 4 ADP + 4 Phosphate + 4 L-Glutamate + 4 H+ in the cytosol. adenosylcobyric acid synthase (glutamine-hydrolysing) (EC 6.3.5.10), encoded by dor:Desor_2793.
- CoproporphyrinogenIII + 2 S-Adenosyl-L-methionine <=> ProtoporphyrinogenIX + 2 5'-Deoxyadenosine + 2 CO2 + 2 L-Methionine in the cytosol. Coproporphyrinogen-Iii:S-Adenosyl-L-Methionine Oxidoreductase(Decarboxylating) (EC 1.3.98.3, 1.3.99.22), encoded by sth:STH483.
- 3 O2 + ProtoporphyrinogenIX <=> 3 H2O2 + Protoporphyrin in the cytosol. Protoporphyrinogen Oxidase (EC 1.3.3.4), no gene assigned.
- Mg + Protoporphyrin + H2O + ATP <=> Mg-protoporphyrin IX + ADP + Phosphate + 3 H+ in the cytosol. Magnesium-protoporphyrin IX chelatase (EC 6.6.1.1), encoded by mka:MK0192 or ssan:NX02_18490.

Genes: kal:KALB_1452, fpra:CG447_11805, fpr:FP2_02770, pth:PTH_0951, cjk:jk0669, mka:MK0192, ssan:NX02_18490, ckp:ckrop_1905, dor:Desor_2793, sth:STH483